beta-Alanine metabolism in Spiroplasma culicicola AES-1
Subsystem of KBase model GCF_000565175.1, a genome-scale metabolic model of Spiroplasma culicicola AES-1. It holds 3 reactions.
The model file names no subsystems; reactions are grouped by the subsystem or pathway that their identifiers have in BiGG, VMH, KEGG or MetaCyc, so a group may be only a fragment of its pathway.

1. 3-Oxopropanoate:NAD+ oxidoreductase (decarboxylating, CoA-acetylating) (rxn00501_c0), EC 1.2.1.18, 1.2.1.27
   NADH + CO2 + Acetyl-CoA → NAD + CoA + 3-Oxopropanoate  (cytosol)

2. L-Alanine:3-oxopropanoate aminotransferase (rxn00656_c0), EC 2.6.1.18
   L-Alanine + 3-Oxopropanoate → Pyruvate + beta-Alanine  (cytosol)

3. (R)-Pantoate:beta-alanine ligase (AMP-forming) (rxn01791_c0), EC 6.3.2.1
   ATP + beta-Alanine + Pantoate → PPi + AMP + 2 H+ + PAN  (cytosol)